Cardiolipin Biosynthesis CL(16:0/18:0/18:2(9Z,12Z)/20:3(8Z,11Z,14Z)) (SMP0083591, PW084609)

Organism: Caenorhabditis elegans
Category: Metabolite Pathway / Metabolic

Description:
Cardiolipin (CL) is an important component of the inner mitochondrial membrane where it constitutes about 20% of the total lipid composition. It is essential for the optimal function of numerous enzymes that are involved in mitochondrial energy metabolism (Wikipedia). Cardiolipin biosynthesis occurs mainly in the mitochondria, but there also exists an alternative synthesis route for CDP-diacylglycerol that takes place in the endoplasmic reticulum. This second route may supplement this pathway. All membrane-localized enzymes are coloured dark green in the image. First, dihydroxyacetone phosphate (or glycerone phosphate) from glycolysis is used by the cytosolic enzyme glycerol-3-phosphate dehydrogenase [NAD(+)] to synthesize sn-glycerol 3-phosphate. Second, the mitochondrial outer membrane enzyme glycerol-3-phosphate acyltransferase esterifies an acyl-group to the sn-1 position of sn-glycerol 3-phosphate to form 1-acyl-sn-glycerol 3-phosphate (lysophosphatidic acid or LPA). Third, the enzyme 1-acyl-sn-glycerol-3-phosphate acyltransferase converts LPA into phosphatidic acid (PA or 1,2-diacyl-sn-glycerol 3-phosphate) by esterifying an acyl-group to the sn-2 position of the glycerol backbone. PA is then transferred to the inner mitochondrial membrane to continue cardiolipin synthesis. Fourth, magnesium-dependent phosphatidate cytidylyltransferase catalyzes the conversion of PA into CDP-diacylglycerol. Fifth, CDP-diacylglycerol--glycerol-3-phosphate 3-phosphatidyltransferase synthesizes phosphatidylglycerophosphate (PGP). Sixth, phosphatidylglycerophosphatase and protein-tyrosine phosphatase dephosphorylates PGP to form phosphatidylglycerol (PG). Last, cardiolipin synthase catalyzes the synthesis of cardiolipin by transferring a phosphatidyl group from a second CDP-diacylglycerol to PG.

Reactions:
1. NADH + Dihydroxyacetone phosphate + Hydrogen Ion => NAD + Glycerol 3-phosphate; enzyme: Glycerol-3-phosphate dehydrogenase [NAD(+)], cytoplasmic (gpdh-2)
2. Palmityl-CoA + Glycerol 3-phosphate => Coenzyme A + LPA(16:0/0:0); enzyme: Probable glycerol-3-phosphate acyltransferase, mitochondrial (acl-6)
3. Stearoyl-CoA + LPA(16:0/0:0) => Coenzyme A + PA(16:0/18:0); enzyme: Putative 1-acyl-sn-glycerol-3-phosphate acyltransferase acl-1 (acl-1)
4. Transport: PA(16:0/18:0) [Mitochondrial Outer Membrane] => PA(16:0/18:0) [Mitochondrial Inner Membrane]
5. Cytidine triphosphate + PA(16:0/18:0) => CDP-DG(16:0/18:0) + Pyrophosphate; enzyme: Phosphatidate cytidylyltransferase (cdgs-1); EC 2.7.7.41
6. CDP-DG(16:0/18:0) + Glycerol 3-phosphate => Cytidine monophosphate + PGP(16:0/18:0); enzyme: CDP-diacylglycerol--glycerol-3-phosphate 3-phosphatidyltransferase (pgs-1); EC 2.7.8.5
7. Water + PGP(16:0/18:0) => PG(16:0/18:0) + Phosphate; enzyme: Uncharacterized protein (F13D11.3)
8. PG(16:0/18:0) + CDP-DG(18:2(9Z,12Z)/20:3(8Z,11Z,14Z)) => Cytidine monophosphate + CL(16:0/18:0/18:2(9Z,12Z)/20:3(8Z,11Z,14Z)); enzyme: Probable cardiolipin synthase (CMP-forming) (crls-1)

Linked pathways:
Glycolysis via Dihydroxyacetone phosphate

Proteins:
Probable glycerol-3-phosphate dehydrogenase 2 (gpdh-2, P34517); Probable cardiolipin synthase (CMP-forming) (crls-1, O01916); Uncharacterized protein (F13D11.3, Q19388); CDP-diacylglycerol--glycerol-3-phosphate 3-phosphatidyltransferase (pgs-1, Q9BL79); Phosphatidate cytidylyltransferase (cdgs-1, P53439); Putative 1-acyl-sn-glycerol-3-phosphate acyltransferase acl-1 (acl-1, Q93841); Probable glycerol-3-phosphate acyltransferase, mitochondrial (acl-6, Q22949)

Metabolites:
CDP-DG(16:0/18:0); CDP-DG(18:2(9Z,12Z)/20:3(8Z,11Z,14Z)); CL(16:0/18:0/18:2(9Z,12Z)/20:3(8Z,11Z,14Z)); Coenzyme A; Cytidine monophosphate; Cytidine triphosphate; Dihydroxyacetone phosphate; Glycerol 3-phosphate; Hydrogen Ion; LPA(16:0/0:0); NAD; NADH; PA(16:0/18:0); PG(16:0/18:0); PGP(16:0/18:0); Palmityl-CoA; Phosphate; Pyrophosphate; Stearoyl-CoA; Water

References:
PMID 22409430, PMID 28978773, PMID 26121959, PMID 7906398, PMID 9851916, PMID 24449268